Pyruvate metabolism in Campylobacter jejuni subsp jejuni 129 258
Subsystem of AGORA2 Campylobacter jejuni subsp jejuni 129 258, a genome-scale metabolic model of Campylobacter jejuni subsp jejuni 129 258, version 2.01. It holds 13 reactions and 15 genes.

reaction | equation | compartment | EC | gene rule | PMID
Acetyl-CoA:carbon-dioxide ligase (ADP-forming) | Acetyl-CoA + Carboxybiotin-carboxyl-carrier protein => Holocarboxylase (biotin covalent bound to Lys residue of apoC) + Malonyl-CoA | cytosol | 6.4.1.2 | CJE1_RS01750 and CJE1_RS05760 | -
acetate kinase | Acetate + ATP <=> Acetyl phosphate + ADP | cytosol | 2.7.2.1 | WP_002868841.1 or CJE1_RS06875 | -
phosphotransacetylase | Acetyl-CoA + phosphate <=> Acetyl phosphate + CoA | cytosol | 2.3.1.8 | WP_002868842.1 or CJE1_RS06870 | -
(R)-Acetoin racemase | (R)-Acetoin <=> (S)-Acetoin | cytosol | - | CJE1_RS07335 or WP_002857466.1 | -
(S)-alpha-hydroxyglutarate dehydrogenase | NAD+ + (S)-2-Hydroxyglutarate <=> 2-Oxoglutarate + H+ + NADH | cytosol | - | WP_002869169.1 | -
alcohol dehydrogenase (glycerol) | D-Glyceraldehyde + H+ + NADH <=> Glycerol + NAD+ | cytosol | 1.1.1.1 | CJE1_RS02455 | -
D-Lactate Dehydrogenase | D-lactate + NAD+ <=> H+ + NADH + Pyruvate | cytosol | 1.1.1.28 | - | -
2-aceto-2-hydroxybutanoate synthase | 2-Oxobutanoate + H+ + Pyruvate => (S)-2-Aceto-2-hydroxybutanoate + CO2 | cytosol | 2.2.1.6 | WP_002855272.1 | -
Pyruvate-flavodoxin oxidoreductase (EC 1.2.7.-) | Acetyl-CoA + CO2 + Reduced ferredoxin <=> CoA + Oxidized ferredoxin + H+ + Pyruvate | cytosol | 1.2.7.1 | CJE1_RS02720 | -
L-Lactate dehydrogenase, irreversible | 2 Ferricytochrome c + L-lactate => 2 Ferrocytochrome C + 2 H+ + Pyruvate | cytosol | - | WP_002869007.1 or CJE1_RS05195 | -
L-Lactate dehydrogenase (ubiquinone) | L-lactate + Ubiquinone-8 => Pyruvate + Ubiquinol-8 | cytosol | 1.1.2.3 | WP_002869007.1 or CJE1_RS05195 | -
L-Lactate dehydrogenase (menaquinone) | L-lactate + Menaquinone 8 => Menaquinol 8 + Pyruvate | cytosol | 1.1.2.3 | WP_002869007.1 or CJE1_RS05195 | -
Malic Enzyme (NADP) | L-malate + NADP+ => CO2 + NADPH + Pyruvate | cytosol | 1.1.1.40 | CJE1_RS04100 | -

Genes: CJE1_RS01750, CJE1_RS05760, WP_002855272.1, WP_002868841.1, CJE1_RS06875, CJE1_RS07335, WP_002857466.1, WP_002869169.1, CJE1_RS02455, WP_002869007.1, CJE1_RS05195, CJE1_RS04100, CJE1_RS02720, WP_002868842.1, CJE1_RS06870